Pathway: 2-Oxocarboxylic acid metabolism - Sulfurospirillum sp. 1612
KEGG pathway sulu01210
Organism: Sulfurospirillum sp. 1612 (Prokaryotes > Bacteria > Campylobacterota > Sulfurospirillum)
The steps and any description are KEGG's general ones. This genome's genes are matched to them by orthology.
Only part of this genome's gene assignments is listed here.
Class: Pathway map

Valine/isoleucine biosynthesis, pyruvate => valine / 2-oxobutanoate => isoleucine (module M00019, complete in this genome)
(1) Pyruvate => (S)-2-Acetolactate. (S)-2-Acetolactate + CO2 <=> 2 Pyruvate (R00226, EC 2.2.1.6). Catalysed by acetolactate synthase I/II/III large subunit: SFB89_05925; acetolactate synthase I/III small subunit: ilvN (SFB89_05930).
(2) (S)-2-Acetolactate <=> 3-Hydroxy-3-methyl-2-oxobutanoic acid (R05071, EC 1.1.1.86). Catalysed by ketol-acid reductoisomerase: ilvC (SFB89_05080).
(3) 3-Hydroxy-3-methyl-2-oxobutanoic acid => (R)-2,3-Dihydroxy-3-methylbutanoate. (R)-2,3-Dihydroxy-3-methylbutanoate + NADP+ <=> 3-Hydroxy-3-methyl-2-oxobutanoic acid + NADPH + H+ (R04440, EC 1.1.1.86). Catalysed by ketol-acid reductoisomerase: ilvC.
Alternative to steps 2-3: (S)-2-Acetolactate => (R)-2,3-Dihydroxy-3-methylbutanoate. (R)-2,3-Dihydroxy-3-methylbutanoate + NADP+ <=> (S)-2-Acetolactate + NADPH + H+ (R04439, EC 1.1.1.86). Catalysed by ketol-acid reductoisomerase: ilvC.
(4) (R)-2,3-Dihydroxy-3-methylbutanoate => 3-Methyl-2-oxobutanoic acid. (R)-2,3-Dihydroxy-3-methylbutanoate <=> 3-Methyl-2-oxobutanoic acid + H2O (R04441, EC 4.2.1.9). Catalysed by dihydroxy-acid dehydratase: ilvD (SFB89_00185).
(5) 3-Methyl-2-oxobutanoic acid <=> L-Valine. Reaction R01214.
(6) New starting compound: 2-Oxobutanoate => (S)-2-Aceto-2-hydroxybutanoate. Pyruvate + 2-Oxobutanoate <=> (S)-2-Aceto-2-hydroxybutanoate + CO2 (R08648, EC 2.2.1.6). Catalysed by acetolactate synthase I/II/III large subunit: SFB89_05925; acetolactate synthase I/III small subunit: ilvN.
(7) (S)-2-Aceto-2-hydroxybutanoate <=> (R)-3-Hydroxy-3-methyl-2-oxopentanoate (R05069, EC 1.1.1.86). Catalysed by ketol-acid reductoisomerase: ilvC.
(8) (R)-3-Hydroxy-3-methyl-2-oxopentanoate => (R)-2,3-Dihydroxy-3-methylpentanoate. (R)-2,3-Dihydroxy-3-methylpentanoate + NADP+ <=> (R)-3-Hydroxy-3-methyl-2-oxopentanoate + NADPH + H+ (R05068, EC 1.1.1.86). Catalysed by ketol-acid reductoisomerase: ilvC.
(9) (R)-2,3-Dihydroxy-3-methylpentanoate => (S)-3-Methyl-2-oxopentanoic acid. (R)-2,3-Dihydroxy-3-methylpentanoate <=> (S)-3-Methyl-2-oxopentanoic acid + H2O (R05070, EC 4.2.1.9). Catalysed by dihydroxy-acid dehydratase: ilvD.
(10) (S)-3-Methyl-2-oxopentanoic acid <=> L-Isoleucine. Reaction R02199.

Ornithine biosynthesis, glutamate => ornithine (module M00028, complete in this genome)
(1) L-Glutamate => N-Acetyl-L-glutamate. Reaction R00259.
(2) N-Acetyl-L-glutamate => N-Acetyl-L-glutamate 5-phosphate. ATP + N-Acetyl-L-glutamate <=> ADP + N-Acetyl-L-glutamate 5-phosphate (R02649, EC 2.7.2.8). Catalysed by acetylglutamate kinase: argB (SFB89_04780).
(3) N-Acetyl-L-glutamate 5-phosphate => N-Acetyl-L-glutamate 5-semialdehyde. N-Acetyl-L-glutamate 5-semialdehyde + Orthophosphate + NADP+ <=> N-Acetyl-L-glutamate 5-phosphate + NADPH + H+ (R03443, EC 1.2.1.38). Catalysed by N-acetyl-gamma-glutamyl-phosphate reductase: argC (SFB89_01850).
(4) N-Acetyl-L-glutamate 5-semialdehyde => N-Acetylornithine. N-Acetylornithine + 2-Oxoglutarate <=> N-Acetyl-L-glutamate 5-semialdehyde + L-Glutamate (R02283, EC 2.6.1.11). Catalysed by acetylornithine/N-succinyldiaminopimelate aminotransferase: SFB89_06510.
(5) N-Acetylornithine => L-Ornithine. Reaction R00669 or R02282.

Citrate cycle, first carbon oxidation, oxaloacetate => 2-oxoglutarate (module M00010, complete in this genome)
(1) Oxaloacetate + Acetyl-CoA => Citrate. Reaction R00351.
(2) Citrate => Isocitrate. Citrate <=> cis-Aconitate + H2O (R01325, EC 4.2.1.3). Catalysed by aconitate hydratase 2 / 2-methylisocitrate dehydratase: acnB (SFB89_06860). Then: Isocitrate <=> cis-Aconitate + H2O (R01900, EC 4.2.1.3). Catalysed by aconitate hydratase 2 / 2-methylisocitrate dehydratase: acnB. Alternatively: Citrate <=> Isocitrate (R01324, EC 4.2.1.3). Catalysed by aconitate hydratase 2 / 2-methylisocitrate dehydratase: acnB.
(3) Isocitrate => 2-Oxoglutarate. Reaction R01899 then R00268 or R00267 or R00709.

Leucine biosynthesis, 2-oxoisovalerate => 2-oxoisocaproate (module M00432, complete in this genome)
(1) 3-Methyl-2-oxobutanoic acid + Acetyl-CoA => alpha-Isopropylmalate. Reaction R01213.
(2) alpha-Isopropylmalate => (2R,3S)-3-Isopropylmalate. alpha-Isopropylmalate <=> 2-Isopropylmaleate + H2O (R03968, EC 4.2.1.33). Catalysed by 3-isopropylmalate/(R)-2-methylmalate dehydratase large subunit: leuC (SFB89_11755). Then: (2R,3S)-3-Isopropylmalate <=> 2-Isopropylmaleate + H2O (R04001, EC 4.2.1.33). Catalysed by 3-isopropylmalate/(R)-2-methylmalate dehydratase large subunit: leuC.
(3) (2R,3S)-3-Isopropylmalate => 4-Methyl-2-oxopentanoate. (2R,3S)-3-Isopropylmalate + NAD+ <=> (2S)-2-Isopropyl-3-oxosuccinate + NADH + H+ (R04426, EC 1.1.1.85). Catalysed by 3-isopropylmalate dehydrogenase: leuB (SFB89_06775). Then: 4-Methyl-2-oxopentanoate + CO2 <=> (2S)-2-Isopropyl-3-oxosuccinate (R01652). Non-enzymatic.

Pyruvate oxidation, pyruvate => acetyl-CoA (module M00307, complete in this genome)
(1) Pyruvate + Thiamin diphosphate => 2-(alpha-Hydroxyethyl)thiamine diphosphate. Pyruvate + Thiamin diphosphate <=> 2-(alpha-Hydroxyethyl)thiamine diphosphate + CO2 (R00014, EC 2.2.1.6). Catalysed by acetolactate synthase I/II/III large subunit: SFB89_05925; acetolactate synthase I/III small subunit: ilvN.
(2) 2-(alpha-Hydroxyethyl)thiamine diphosphate + Enzyme N6-(lipoyl)lysine => [Dihydrolipoyllysine-residue acetyltransferase] S-acetyldihydrolipoyllysine + Thiamin diphosphate. Reaction R03270.
(3) [Dihydrolipoyllysine-residue acetyltransferase] S-acetyldihydrolipoyllysine => Acetyl-CoA + Enzyme N6-(dihydrolipoyl)lysine. Reaction R02569.
Alternative to steps 1-3: Pyruvate => Acetyl-CoA. Pyruvate + CoA + NAD+ <=> Acetyl-CoA + CO2 + NADH + H+ (R00209, EC 1.2.1.104). Catalysed by dihydrolipoyl dehydrogenase: lpdA (SFB89_09105). Alternatively: 2 Reduced ferredoxin + Acetyl-CoA + CO2 + 2 H+ <=> 2 Oxidized ferredoxin + Pyruvate + CoA (R01196, EC 1.2.7.1). Catalysed by pyruvate-ferredoxin/flavodoxin oxidoreductase: nifJ (SFB89_10095). Alternatively: Pyruvate + CoA + Oxidized flavodoxin <=> Acetyl-CoA + CO2 + Reduced flavodoxin (R10866, EC 1.2.8.1). Catalysed by pyruvate-ferredoxin/flavodoxin oxidoreductase: nifJ.
(4) Enzyme N6-(dihydrolipoyl)lysine => Enzyme N6-(lipoyl)lysine. Enzyme N6-(dihydrolipoyl)lysine + NAD+ <=> Enzyme N6-(lipoyl)lysine + NADH + H+ (R07618, EC 1.8.1.4). Catalysed by dihydrolipoyl dehydrogenase: lpdA.

Further reactions
(R)-2-Methylmalate => 2-Methylmaleate. (R)-2-Methylmalate <=> 2-Methylmaleate + H2O (R03896, EC 4.2.1.35). Catalysed by 3-isopropylmalate/(R)-2-methylmalate dehydratase large subunit: leuC.
2-Methylmaleate => D-erythro-3-Methylmalate. 2-Methylmaleate + H2O <=> D-erythro-3-Methylmalate (R03898, EC 4.2.1.35). Catalysed by 3-isopropylmalate/(R)-2-methylmalate dehydratase large subunit: leuC.
D-erythro-3-Methylmalate => 2-Oxobutanoate. 2-Oxobutanoate + CO2 + NADH + H+ <=> D-erythro-3-Methylmalate + NAD+ (R00994, EC 1.1.1.85). Catalysed by 3-isopropylmalate dehydrogenase: leuB.
L-Aspartate => 4-Phospho-L-aspartate. ATP + L-Aspartate <=> ADP + 4-Phospho-L-aspartate (R00480, EC 2.7.2.4). Catalysed by aspartate kinase: SFB89_05150.
Links 2-Oxoglutarate + L-Phenylalanine and L-Glutamate + Phenylpyruvate. L-Phenylalanine + 2-Oxoglutarate <=> Phenylpyruvate + L-Glutamate (R00694, EC 2.6.1.1). Catalysed by aspartate aminotransferase: SFB89_05945.
Links 2-Oxoglutarate + L-Tyrosine and L-Glutamate + 3-(4-Hydroxyphenyl)pyruvate. L-Tyrosine + 2-Oxoglutarate <=> 3-(4-Hydroxyphenyl)pyruvate + L-Glutamate (R00734, EC 2.6.1.1). Catalysed by aspartate aminotransferase: SFB89_05945.
2-Oxoglutarate => Succinyl-CoA. 2-Oxoglutarate + CoA + NAD+ <=> Succinyl-CoA + CO2 + NADH + H+ (R08549, EC 1.2.1.105). Catalysed by dihydrolipoyl dehydrogenase: lpdA.
2-Oxoadipate => Glutaryl-CoA. 2-Oxoadipate + CoA + NAD+ <=> Glutaryl-CoA + CO2 + NADH + H+ (R01933, EC 1.2.1.-). Catalysed by dihydrolipoyl dehydrogenase: lpdA.
2-Oxoadipate <=> L-2-Aminoadipate. L-2-Aminoadipate + 2-Oxoglutarate <=> 2-Oxoadipate + L-Glutamate (R01939, EC 2.6.1.39). Catalysed by 2-aminoadipate transaminase: SFB89_10145.
3-Methyl-2-oxobutanoic acid => 2-Methylpropanoyl-CoA. 3-Methyl-2-oxobutanoic acid + CoA + NAD+ <=> 2-Methylpropanoyl-CoA + CO2 + NADH + H+ (R01210, EC 1.2.1.25). Catalysed by dihydrolipoyl dehydrogenase: lpdA.
(S)-3-Methyl-2-oxopentanoic acid => (S)-2-Methylbutanoyl-CoA. (S)-3-Methyl-2-oxopentanoic acid + CoA + NAD+ <=> (S)-2-Methylbutanoyl-CoA + CO2 + NADH + H+ (R03171, EC 1.2.1.25). Catalysed by dihydrolipoyl dehydrogenase: lpdA.
Oxaloacetate <=> L-Aspartate. L-Aspartate + 2-Oxoglutarate <=> Oxaloacetate + L-Glutamate (R00355, EC 2.6.1.1). Catalysed by aspartate aminotransferase: SFB89_05945.
alpha-Isopropylmalate => (2R,3S)-3-Isopropylmalate. (2R,3S)-3-Isopropylmalate <=> alpha-Isopropylmalate (R10170, EC 4.2.1.33). Catalysed by 3-isopropylmalate/(R)-2-methylmalate dehydratase large subunit: leuC.
(2R,3S)-3-Isopropylmalate => 4-Methyl-2-oxopentanoate. (2R,3S)-3-Isopropylmalate + NAD+ <=> 4-Methyl-2-oxopentanoate + CO2 + NADH + H+ (R10052, EC 1.1.1.85). Catalysed by 3-isopropylmalate dehydrogenase: leuB.
4-Methyl-2-oxopentanoate => 3-Methylbutanoyl-CoA. 4-Methyl-2-oxopentanoate + CoA + NAD+ <=> 3-Methylbutanoyl-CoA + CO2 + NADH + H+ (R01651, EC 1.2.1.25). Catalysed by dihydrolipoyl dehydrogenase: lpdA.
L-Alanine <=> Pyruvate. L-Alanine + Glyoxylate <=> Pyruvate + Glycine (R00369, EC 2.6.1.-). Catalysed by 2-aminoadipate transaminase: SFB89_10145.
2-(2'-Methylthio)ethylmalic acid <=> 3-(2'-Methylthio)ethylmalic acid (R08620, EC 4.2.1.170). Catalysed by 3-isopropylmalate/(R)-2-methylmalate dehydratase large subunit: leuC.
2-(3'-Methylthio)propylmalic acid <=> 3-(3'-Methylthio)propylmalic acid (R08624, EC 4.2.1.170). Catalysed by 3-isopropylmalate/(R)-2-methylmalate dehydratase large subunit: leuC.
2-(4'-Methylthio)butylmalic acid <=> 3-(4'-Methylthio)butylmalic acid (R08628, EC 4.2.1.170). Catalysed by 3-isopropylmalate/(R)-2-methylmalate dehydratase large subunit: leuC.
2-(5'-Methylthio)pentylmalic acid <=> 3-(5'-Methylthio)pentylmalic acid (R08634, EC 4.2.1.170). Catalysed by 3-isopropylmalate/(R)-2-methylmalate dehydratase large subunit: leuC.
2-(6'-Methylthio)hexylmalic acid <=> 3-(6'-Methylthio)hexylmalic acid (R08641, EC 4.2.1.170). Catalysed by 3-isopropylmalate/(R)-2-methylmalate dehydratase large subunit: leuC.
2-(7'-Methylthio)heptylmalic acid <=> 3-(7'-Methylthio)heptylmalic acid (R08645, EC 4.2.1.170). Catalysed by 3-isopropylmalate/(R)-2-methylmalate dehydratase large subunit: leuC.

Modules complete in this genome
Valine/isoleucine biosynthesis, pyruvate => valine / 2-oxobutanoate => isoleucine (M00019)
Ornithine biosynthesis, glutamate => ornithine (M00028)
Citrate cycle, first carbon oxidation, oxaloacetate => 2-oxoglutarate (M00010)
Leucine biosynthesis, 2-oxoisovalerate => 2-oxoisocaproate (M00432)
Pyruvate oxidation, pyruvate => acetyl-CoA (M00307)
